Cardiolipin Biosynthesis CL(8:0/15:0/i-16:0/a-21:0) (SMP0231886, PW233629)

Organism: Homo sapiens
Category: Metabolite Pathway / Metabolic

Description
Cardiolipin (CL) is an important component of the inner mitochondrial membrane where it constitutes about 20% of the total lipid composition. It is essential for the optimal function of numerous enzymes that are involved in mitochondrial energy metabolism (Wikipedia). Cardiolipin biosynthesis occurs mainly in the mitochondria, but there also exists an alternative synthesis route for CDP-diacylglycerol that takes place in the endoplasmic reticulum. This second route may supplement this pathway. All membrane-localized enzymes are coloured dark green in the image. First, dihydroxyacetone phosphate (or glycerone phosphate) from glycolysis is used by the cytosolic enzyme glycerol-3-phosphate dehydrogenase [NAD(+)] to synthesize sn-glycerol 3-phosphate. Second, the mitochondrial outer membrane enzyme glycerol-3-phosphate acyltransferase esterifies an acyl-group to the sn-1 position of sn-glycerol 3-phosphate to form 1-acyl-sn-glycerol 3-phosphate (lysophosphatidic acid or LPA). Third, the enzyme 1-acyl-sn-glycerol-3-phosphate acyltransferase converts LPA into phosphatidic acid (PA or 1,2-diacyl-sn-glycerol 3-phosphate) by esterifying an acyl-group to the sn-2 position of the glycerol backbone. PA is then transferred to the inner mitochondrial membrane to continue cardiolipin synthesis. Fourth, magnesium-dependent phosphatidate cytidylyltransferase catalyzes the conversion of PA into CDP-diacylglycerol. Fifth, CDP-diacylglycerol--glycerol-3-phosphate 3-phosphatidyltransferase synthesizes phosphatidylglycerophosphate (PGP). Sixth, phosphatidylglycerophosphatase and protein-tyrosine phosphatase dephosphorylates PGP to form phosphatidylglycerol (PG). Last, cardiolipin synthase catalyzes the synthesis of cardiolipin by transferring a phosphatidyl group from a second CDP-diacylglycerol to PG. It requires a divalent metal cation cofactor.

Reactions among these elements
1. Dihydroxyacetone phosphate + NADH => Glycerol 3-phosphate + NAD; catalyst: Glycerol-3-phosphate dehydrogenase [NAD(+)], cytoplasmic (GPD1)
2. Octanoyl-CoA + Glycerol 3-phosphate => Coenzyme A + LysoPA(8:0/0:0); catalyst: Glycerol-3-phosphate acyltransferase (GPAM)
3. LysoPA(8:0/0:0) + Pentadecanoyl-CoA => Coenzyme A + PA(8:0/15:0); catalyst: 1-Acyl-sn-glycerol-3-phosphate acyltransferase epsilon

Proteins
Glycerol-3-phosphate dehydrogenase [NAD(+)], cytoplasmic (GPD1, P21695); 1-Acyl-sn-glycerol-3-phosphate acyltransferase epsilon (AGPAT5, Q9NUQ2); Phosphatidate cytidylyltransferase 2 (CDS2, O95674); CDP-diacylglycerol--glycerol-3-phosphate 3-phosphatidyltransferase, mitochondrial (PGS1, Q32NB8); Phosphatidylglycerophosphatase and protein-tyrosine phosphatase 1 (PTPMT1, Q8WUK0); Cardiolipin synthase (CRLS1, Q9UJA2); Glycerol-3-phosphate acyltransferase

Genes in the diagram
GPAM

Metabolites
CDP-DG(i-16:0/a-21:0); Coenzyme A; Cytidine monophosphate; Cytidine triphosphate; Dihydroxyacetone phosphate; Glycerol 3-phosphate; Hydrogen Ion; LysoPA(8:0/0:0); NAD; NADH; Octanoyl-CoA; PA(8:0/15:0); Pentadecanoyl-CoA; PG(16:0/16:0); Phosphate; Pyrophosphate; Water

References
PMID 16678169, PMID 21173190, PMID 22409430, PMID 18238778, PMID 24549054, PMID 7772607, PMID 14702039, PMID 17974005